lacAnaerobicNo3 (SBRG/MetPath): Purine and Pyrimidine Biosynthesis
Organism: Escherichia coli str. K-12 substr. MG1655
25 reactions and 22 genes.

reaction | equation | compartment | EC | gene rule | PMID
AIRC3: Phosphoribosylaminoimidazole carboxylase (mutase rxn) | 5-amino-1-(5-phospho-D-ribosyl)imidazole-4-carboxylate <=> 5-phosphoribosyl-5-carboxyaminoimidazole | cytosol | 5.4.99.18 | purE [b0523] | -
ASPCT: Aspartate carbamoyltransferase | L-Aspartate + Carbamoyl phosphate => N-Carbamoyl-L-aspartate + H+ + Phosphate | cytosol | 2.1.3.2 | (pyrI [b4244] and pyrB [b4245]) or pyrB [b4245] | -
DHORTS: Dihydroorotase | (S)-Dihydroorotate + H2O <=> N-Carbamoyl-L-aspartate + H+ | cytosol | 3.5.2.3 | pyrC [b1062] | -
CTPS2: CTP synthase (glutamine) | ATP + L-Glutamine + H2O + UTP => ADP + CTP + L-Glutamate + 2 H+ + Phosphate | cytosol | 6.3.4.2 | pyrG [b2780] | -
DHORD2: Dihydoorotic acid dehydrogenase (quinone8) | (S)-Dihydroorotate + Ubiquinone-8 => Orotate + Ubiquinol-8 | cytosol | - | pyrD [b0945] | -
ORPT: Orotate phosphoribosyltransferase | Orotidine 5'-phosphate + Diphosphate <=> Orotate + 5-Phospho-alpha-D-ribose 1-diphosphate | cytosol | 2.4.2.10 | pyrE [b3642] | -
GLUPRT: Glutamine phosphoribosyldiphosphate amidotransferase | L-Glutamine + H2O + 5-Phospho-alpha-D-ribose 1-diphosphate => L-Glutamate + Diphosphate + 5-Phospho-beta-D-ribosylamine | cytosol | 2.4.2.14 | purF [b2312] | -
PRAGSr: Phosphoribosylglycinamide synthase | ATP + Glycine + 5-Phospho-beta-D-ribosylamine <=> ADP + N1-(5-Phospho-D-ribosyl)glycinamide + H+ + Phosphate | cytosol | 6.3.4.13 | purD [b4005] | -
GARFT: Phosphoribosylglycinamide formyltransferase | 10-Formyltetrahydrofolate + N1-(5-Phospho-D-ribosyl)glycinamide <=> N2-Formyl-N1-(5-phospho-D-ribosyl)glycinamide + H+ + 5,6,7,8-Tetrahydrofolate | cytosol | 2.1.2.2 | purN [b2500] | -
PRFGS: Phosphoribosylformylglycinamidine synthase | ATP + N2-Formyl-N1-(5-phospho-D-ribosyl)glycinamide + L-Glutamine + H2O => ADP + 2-(Formamido)-N1-(5-phospho-D-ribosyl)acetamidine + L-Glutamate + H+ + Phosphate | cytosol | 6.3.5.3 | purL [b2557] | -
PRAIS: Phosphoribosylaminoimidazole synthase | ATP + 2-(Formamido)-N1-(5-phospho-D-ribosyl)acetamidine => ADP + 5-amino-1-(5-phospho-D-ribosyl)imidazole + 2 H+ + Phosphate | cytosol | 6.3.3.1 | purM [b2499] | -
AIRC2: Phosphoribosylaminoimidazole carboxylase | 5-amino-1-(5-phospho-D-ribosyl)imidazole + ATP + Bicarbonate => 5-phosphoribosyl-5-carboxyaminoimidazole + ADP + H+ + Phosphate | cytosol | 6.3.4.18 | purK [b0522] | -
AICART: Phosphoribosylaminoimidazolecarboxamide formyltransferase | 10-Formyltetrahydrofolate + 5-Amino-1-(5-Phospho-D-ribosyl)imidazole-4-carboxamide <=> 5-Formamido-1-(5-phospho-D-ribosyl)imidazole-4-carboxamide + 5,6,7,8-Tetrahydrofolate | cytosol | 2.1.2.3 | purH [b4006] | -
IMPC: IMP cyclohydrolase | H2O + IMP <=> 5-Formamido-1-(5-phospho-D-ribosyl)imidazole-4-carboxamide | cytosol | 2.1.2.3, 3.5.4.10 | purH [b4006] | -
GART: GAR transformylase-T | ATP + Formate + N1-(5-Phospho-D-ribosyl)glycinamide => ADP + N2-Formyl-N1-(5-phospho-D-ribosyl)glycinamide + H+ + Phosphate | cytosol | 2.1.2, 2.1.2.- | purT [b1849] | -
DHORD5: Dihydroorotic acid (menaquinone-8) | (S)-Dihydroorotate + Menaquinone 8 => Menaquinol 8 + Orotate | cytosol | - | pyrD [b0945] | -
OMPDC: Orotidine-5'-phosphate decarboxylase | H+ + Orotidine 5'-phosphate => CO2 + UMP | cytosol | 4.1.1.23 | pyrF [b1281] | -
PRASCSi: Phosphoribosylaminoimidazolesuccinocarboxamide synthase | 5-amino-1-(5-phospho-D-ribosyl)imidazole-4-carboxylate + L-Aspartate + ATP => (S)-2-[5-Amino-1-(5-phospho-D-ribosyl)imidazole-4-carboxamido]succinate + ADP + H+ + Phosphate | cytosol | 6.3.2.6 | purC [b2476] | -
ADSL2r: Adenylosuccinate lyase | (S)-2-[5-Amino-1-(5-phospho-D-ribosyl)imidazole-4-carboxamido]succinate <=> 5-Amino-1-(5-Phospho-D-ribosyl)imidazole-4-carboxamide + Fumarate | cytosol | 4.3.2.2 | purB [b1131] | -
ADSL1r: Adenylsuccinate lyase | N6-(1,2-Dicarboxyethyl)-AMP <=> AMP + Fumarate | cytosol | 4.3.2.2 | purB [b1131] | -
DHORDfum: Fumarate dependent DHORD | (S)-Dihydroorotate + Fumarate => Orotate + Succinate | cytosol | 1.3.98.1 | - | -
ADSS: Adenylosuccinate synthase | L-Aspartate + GTP + IMP => N6-(1,2-Dicarboxyethyl)-AMP + GDP + 2 H+ + Phosphate | cytosol | 6.3.4.4 | purA [b4177] | -
GMPR: GMP reductase | GMP + 2 H+ + NADPH => IMP + NADP+ + Ammonium | cytosol | 1.7.1.7 | guaC [b0104] | -
IMPD: IMP dehydrogenase | H2O + IMP + NAD+ => H+ + NADH + Xanthosine 5'-phosphate | cytosol | 1.1.1.205 | guaB [b2508] | -
GMPS2: GMP synthase | ATP + L-Glutamine + H2O + Xanthosine 5'-phosphate => AMP + L-Glutamate + GMP + 2 H+ + Diphosphate | cytosol | 6.3.5.2 | guaA [b2507] | -

Genes: purB, purA, purH, purK, purE, pyrI, pyrB, pyrG, pyrD, pyrC, purN, purT, purF, guaC, guaA, guaB, pyrF, pyrE, purD, purM, purC, purL